One subsystem of Model Exported from COBRA Toolbox (hongzhonglu/yeast_GEM_multi_omics_analysis), a genome-scale metabolic model of Saccharomyces cerevisiae S288C: 3 reactions and 2 genes.

reaction | equation | compartment | EC | gene rule | PMID
8-amino-7-oxononanoate synthase | H+ + L-alanine + pimeloyl-CoA -> 8-amino-7-oxononanoate + carbon dioxide + coenzyme A | cytoplasm | - | - | -
biotin-[acetyl-CoA-carboxylase] ligase | ATP + biotin + H+ -> biotinyl-5'-AMP + diphosphate | cytoplasm | - | BPL1 | -
dethiobiotin synthase | 7,8-diaminononanoate + ATP + carbon dioxide <-> ADP + dethiobiotin + 3 H+ + phosphate | cytoplasm | - | BIO4 | -

Subsystem: Biotin metabolism